Pseudomonas_aeruginosa_PAO1_SEED_model (liaochen1988/Source_code_for_Pseudomonas_Metabolomics_Paper): Porphyrin and chlorophyll metabolism
Organism: Pseudomonas aeruginosa PAO1
30 reactions and 21 genes.
The model file names no subsystems; reactions are grouped by the subsystem or pathway that their identifiers have in BiGG, VMH, KEGG or MetaCyc, so a group may be only a fragment of its pathway.

- 4 H+ + UroporphyrinogenI ⇌ 4 CO2 + CoproporphyrinogenI in the cytosol_0. Uroporphyrinogen I carboxy-lyase (EC 4.1.1.37), encoded by fig|287.6655.peg.5305.
- 2 5-Aminolevulinate → 2 H2O + H+ + Porphobilinogen in the cytosol_0. 5 aminolevulinate hydro lyase adding 5 aminolevulinate and cyclizing porphobilinogen forming (EC 4.2.1.24), encoded by fig|287.6655.peg.5520.
- H2O + 4 Porphobilinogen → 4 NH3 + Hydroxymethylbilane in the cytosol_0. porphobilinogen 4 2 carboxyethyl 3 carboxymethylpyrrol 2 ylmethyltransferase hydrolysing (EC 2.5.1.61, 4.3.1.8), encoded by fig|287.6655.peg.5538.
- Hydroxymethylbilane ⇌ H2O + UroporphyrinogenIII in the cytosol_0. Hydroxymethylbilane hydro-lyase(cyclizing) (EC 4.2.1.75), encoded by fig|287.6655.peg.5537 or fig|287.6655.peg.841.
- 4 H+ + UroporphyrinogenIII ⇌ 4 CO2 + CoproporphyrinogenIII in the cytosol_0. Uroporphyrinogen-III carboxy-lyase (EC 4.1.1.37), encoded by fig|287.6655.peg.5305.
- 2 S-Adenosyl-L-methionine + CoproporphyrinogenIII ⇌ 2 CO2 + 2 L-Methionine + ProtoporphyrinogenIX + 2 5'-Deoxyadenosine in the cytosol_0. coproporphyrinogen III S adenosyl L methionine oxidoreductasedecarboxylating (EC 1.3.98.3, 1.3.99.22), encoded by fig|287.6655.peg.1625.
- O2 + 2 H+ + CoproporphyrinogenIII ⇌ 2 H2O + 2 CO2 + ProtoporphyrinogenIX in the cytosol_0. Coproporphyrinogen:oxygen oxidoreductase(decarboxylating) (EC 1.3.3.3), encoded by fig|287.6655.peg.24.
- 3 O2 + 2 ProtoporphyrinogenIX → 6 H2O + 2 Protoporphyrin in the cytosol_0. Protoporphyrinogen-IX:oxygen oxidoreductase (EC 1.3.3.4), encoded by unknown gene.
- Protoporphyrin + Fe2+ ⇌ Heme + 2 H+ in the cytosol_0. protoheme ferro lyase protoporphyrin forming (EC 4.99.1.1), encoded by fig|287.6655.peg.4908.
- H+ + L-Threonine phosphate → CO2 + (R)-1-Aminopropan-2-yl phosphate in the cytosol_0. L-threonine-O-3-phosphate carboxy-lyase (EC 4.1.1.81), encoded by fig|287.6655.peg.1346.
- ATP + (R)-1-Aminopropan-2-yl phosphate + Adenosylcobyric acid ⇌ ADP + Phosphate + H+ + Adenosyl cobinamide phosphate in the cytosol_0. adenosylcobyric acid:(R)-1-aminopropan-2-yl phosphate ligase (EC 6.3.1.10), encoded by fig|287.6655.peg.1345.
- ATP + Adenosyl cobinamide ⇌ ADP + H+ + Adenosyl cobinamide phosphate in the cytosol_0. Adenosyl cobinamide kinase (EC 2.7.1.156), encoded by fig|287.6655.peg.1348.
- GTP + Adenosyl cobinamide phosphate ⇌ PPi + H+ + Adenosylcobinamide-GDP in the cytosol_0. Adenosyl cobinamide phosphate guanyltransferase (EC 2.7.7.62), encoded by fig|287.6655.peg.1348.
- alpha-Ribazole + Adenosylcobinamide-GDP ⇌ H+ + GMP + Calomide in the cytosol_0. Adenosylcobalamin 5'-phosphate synthase (EC 2.7.8.26), encoded by fig|287.6655.peg.1351.
- GTP + Adenosyl cobinamide ⇌ GDP + H+ + Adenosyl cobinamide phosphate in the cytosol_0. rxn04413 (EC 2.7.1.156), encoded by fig|287.6655.peg.1348.
- 2 H+ + Cobalt-precorrin 8 ⇌ Cobyrinate in the cytosol_0. precorrin-8X methylmutase (EC 5.4.1.2, 5.4.99.60), encoded by fig|287.6655.peg.5602.
- H2O + Cobalt-precorrin 5 ⇌ Acetaldehyde + Cobalt-precorrin 5B in the cytosol_0. cobalt precorrin 5A acylhydrolase (EC 3.7.1.12), encoded by fig|287.6655.peg.2201.
- FMNH2 + 2 Cob(II)yrinate diamide ⇌ FMN + 3 H+ + 2 Cob(I)yrinate diamide in the cytosol_0. cob(II)yrinic acid-a,c-diamide:FMN oxidoreductase (EC 1.16.8.1), encoded by fig|287.6655.peg.1344.
- ATP + H+ + Cob(I)yrinate diamide ⇌ Triphosphate + Adenosyl cobyrinate diamide in the cytosol_0. ATP:cob(I)yrinic acid-a,c-diamide Cobeta-adenosyltransferase (EC 2.5.1.17), encoded by fig|287.6655.peg.1342.
- ATP + H+ + Cobinamide ⇌ Triphosphate + Adenosyl cobinamide in the cytosol_0. ATP:cobinamide Cobeta-adenosyltransferase (EC 2.5.1.17), encoded by fig|287.6655.peg.1342.
- ATP + 1-Aminopropan-2-ol + Adenosylcobyric acid ⇌ ADP + Phosphate + H+ + Adenosyl cobinamide in the cytosol_0. adenosylcobyric acid:(R)-1-aminopropan-2-ol ligase (ADP-forming) (EC 6.3.1.10), encoded by fig|287.6655.peg.1345.
- 4 H2O + 4 ATP + 4 L-Glutamine + Adenosyl cobyrinate diamide ⇌ 4 ADP + 4 Phosphate + 4 L-Glutamate + 4 H+ + Adenosylcobyric acid in the cytosol_0. adenosylcobyric acid synthase (glutamine-hydrolysing) (EC 6.3.5.10), encoded by fig|287.6655.peg.1347.
- ATP + L-Glutamate + tRNA-Glu → PPi + AMP + H+ + L-Glutamyl-tRNA-Glu in the cytosol_0. L-Glutamate:tRNA(Glu) ligase (AMP-forming) (EC 6.1.1.17, 6.1.1.24), encoded by fig|287.6655.peg.3320.
- NADPH + H+ + L-Glutamyl-tRNA-Glu ⇌ NADP + L-Glutamate1-semialdehyde + tRNA-Glu in the cytosol_0. L glutamate semialdehyde NADP oxidoreductaseL glutamyl tRNAGlu forming (EC 1.2.1.70), encoded by fig|287.6655.peg.4919.
- Nicotinate ribonucleotide + Dimethylbenzimidazole ⇌ H+ + Niacin + alpha-Ribazole 5'-phosphate in the cytosol_0. Nicotinate nucleotide dimethylbenzimidazole phospho D ribosyltransferase (EC 2.4.2.21), encoded by fig|287.6655.peg.1349.
- H2O + alpha-Ribazole 5'-phosphate → Phosphate + alpha-Ribazole in the cytosol_0. alpha-ribazole 5-phosphate phosphatase (EC 3.1.3.73), encoded by fig|287.6655.peg.1350.
- 3 H+ + Precorrin 8 ⇌ Hydrogenobyrinate in the cytosol_0. Precorrin 8X 11,12-methylmutase (EC 5.4.1.2, 5.4.99.61), encoded by fig|287.6655.peg.5602.
- Precorrin 2 + NAD → 2 H+ + NADH + Sirohydrochlorin in the cytosol_0. S-Adenosyl-L-methionine:uroporphyrin-III C-methyltransferase (EC 1.3.1.76), encoded by unknown gene.
- Fe2+ + Sirohydrochlorin → Siroheme + 2 H+ in the cytosol_0. S-Adenosyl-L-methionine:uroporphyrin-III C-methyltransferase (EC 4.99.1.4), encoded by unknown gene.
- 4 fe3 + 2 H2O → 4 H+ + O2 + 4 Fe2+ in the cytosol_0. Fe(II):oxygen oxidoreductase (EC 1.16.3.1), encoded by unknown gene.